Cardiolipin Biosynthesis CL(18:1(9Z)/22:6(4Z,7Z,10Z,13Z,16Z,19Z)/22:5(4Z,7Z,10Z,13Z,16Z)/20:4(5Z,8Z,11Z,14Z)) (PW218086)

Organism: Homo sapiens
Category: Metabolic

Reactions among these elements
1. Dihydroxyacetone phosphate + NADH => Glycerol 3-phosphate + NAD; catalyst: Glycerol-3-phosphate dehydrogenase [NAD(+)], cytoplasmic (GPD1)
2. Oleoyl-CoA + Glycerol 3-phosphate => Coenzyme A + LysoPA(18:1(9Z)/0:0); catalyst: Glycerol-3-phosphate acyltransferase (GPAM), glycerol-3-phosphate acyltransferase
3. LysoPA(18:1(9Z)/0:0) + Docosahexaenoyl-CoA => PA(18:1(9Z)/22:6(4Z,7Z,10Z,13Z,16Z,19Z)) + Coenzyme A; catalyst: 1-Acyl-sn-glycerol-3-phosphate acyltransferase epsilon (AGPAT5)
4. Cytidine triphosphate + PA(18:1(9Z)/22:6(4Z,7Z,10Z,13Z,16Z,19Z)) => Pyrophosphate + CDP-DG(18:1(9Z)/22:6(4Z,7Z,10Z,13Z,16Z,19Z)); catalyst: Phosphatidate cytidylyltransferase 2 (CDS2)
5. CDP-DG(18:1(9Z)/22:6(4Z,7Z,10Z,13Z,16Z,19Z)) + Glycerol 3-phosphate => PGP(18:1(9Z)/22:6(4Z,7Z,10Z,13Z,16Z,19Z)) + Cytidine monophosphate; catalyst: CDP-diacylglycerol--glycerol-3-phosphate 3-phosphatidyltransferase, mitochondrial (PGS1)

Proteins
Glycerol-3-phosphate dehydrogenase [NAD(+)], cytoplasmic (GPD1, P21695); 1-Acyl-sn-glycerol-3-phosphate acyltransferase epsilon (AGPAT5, Q9NUQ2); Phosphatidate cytidylyltransferase 2 (CDS2, O95674); CDP-diacylglycerol--glycerol-3-phosphate 3-phosphatidyltransferase, mitochondrial (PGS1, Q32NB8); Phosphatidylglycerophosphatase and protein-tyrosine phosphatase 1 (PTPMT1, Q8WUK0); Cardiolipin synthase (CRLS1, Q9UJA2); Glycerol-3-phosphate acyltransferase

Genes in the diagram
GPAM

Metabolites
CDP-DG(18:1(9Z)/22:6(4Z,7Z,10Z,13Z,16Z,19Z)); CDP-DG(22:5(4Z,7Z,10Z,13Z,16Z)/20:4(5Z,8Z,11Z,14Z)); Coenzyme A; Cytidine monophosphate; Cytidine triphosphate; Dihydroxyacetone phosphate; Docosahexaenoyl-CoA; Glycerol 3-phosphate; Hydrogen Ion; LysoPA(18:1(9Z)/0:0); NAD; NADH; Oleoyl-CoA; PA(18:1(9Z)/22:6(4Z,7Z,10Z,13Z,16Z,19Z)); PG(16:0/16:0); PGP(18:1(9Z)/22:6(4Z,7Z,10Z,13Z,16Z,19Z)); Phosphate; Pyrophosphate; Water

Description
Cardiolipin (CL) is an important component of the inner mitochondrial membrane where it constitutes about 20% of the total lipid composition. It is essential for the optimal function of numerous enzymes that are involved in mitochondrial energy metabolism (Wikipedia). Cardiolipin biosynthesis occurs mainly in the mitochondria, but there also exists an alternative synthesis route for CDP-diacylglycerol that takes place in the endoplasmic reticulum. This second route may supplement this pathway. All membrane-localized enzymes are coloured dark green in the image. First, dihydroxyacetone phosphate (or glycerone phosphate) from glycolysis is used by the cytosolic enzyme glycerol-3-phosphate dehydrogenase [NAD(+)] to synthesize sn-glycerol 3-phosphate. Second, the mitochondrial outer membrane enzyme glycerol-3-phosphate acyltransferase esterifies an acyl-group to the sn-1 position of sn-glycerol 3-phosphate to form 1-acyl-sn-glycerol 3-phosphate (lysophosphatidic acid or LPA). Third, the enzyme 1-acyl-sn-glycerol-3-phosphate acyltransferase converts LPA into phosphatidic acid (PA or 1,2-diacyl-sn-glycerol 3-phosphate) by esterifying an acyl-group to the sn-2 position of the glycerol backbone. PA is then transferred to the inner mitochondrial membrane to continue cardiolipin synthesis. Fourth, magnesium-dependent phosphatidate cytidylyltransferase catalyzes the conversion of PA into CDP-diacylglycerol. Fifth, CDP-diacylglycerol--glycerol-3-phosphate 3-phosphatidyltransferase synthesizes phosphatidylglycerophosphate (PGP). Sixth, phosphatidylglycerophosphatase and protein-tyrosine phosphatase dephosphorylates PGP to form phosphatidylglycerol (PG). Last, cardiolipin synthase catalyzes the synthesis of cardiolipin by transferring a phosphatidyl group from a second CDP-diacylglycerol to PG. It requires a divalent metal cation cofactor.

References
PMID 16678169, PMID 21173190, PMID 22409430, PMID 18238778, PMID 16460752